Cholesterol metabolism in Staphylococcus pseudintermedius HKU10 03
Subsystem of AGORA2 Staphylococcus pseudintermedius HKU10 03, a genome-scale metabolic model of Staphylococcus pseudintermedius HKU10 03, version 2.01. It holds 5 reactions and 5 genes.

- Dimethylallyl diphosphate + Isopentenyl diphosphate -> Geranyl diphosphate + Diphosphate in the cytosol. Dimethylallyltranstransferase (EC 2.5.1.1), encoded by SPSINT_RS06160 and unknown genes.
- Geranyl diphosphate + Isopentenyl diphosphate -> Farnesyl diphosphate + Diphosphate in the cytosol. Geranyltranstransferase (EC 2.5.1.10), encoded by unknown genes and SPSINT_RS06160) or SPSINT_RS06160.
- Farnesyl diphosphate + Isopentenyl diphosphate -> 2-trans,6-trans,10-trans-geranylgeranyl diphosphate(3-) + Diphosphate in the cytosol. Farnesyltranstransferase (EC 2.5.1.29), encoded by SPSINT_RS05930 or SPSINT_RS05940.
- Farnesyl diphosphate + Isopentenyl diphosphate -> Diphosphate + trans,trans,cis-Geranylgeranyl diphosphate in the cytosol. Farnesyltranstransferase (Trans, Trans, Cis-Geranylgeranyl Diphosphate-Generating) (EC 2.5.1.-), encoded by SPSINT_RS05035.
- proton + Nicotinamide adenine dinucleotide - reduced + O2 + squalene -> (S)-2,3-epoxysqualene + Water + Nicotinamide adenine dinucleotide in the cytosol. Squalene epoxidase (nad[c]), encoded by P3U61_RS06035.

Genes: SPSINT_RS06160, SPSINT_RS05930, SPSINT_RS05940, SPSINT_RS05035, P3U61_RS06035